Quek2008 - Genome-scale metabolic network of Mus musculus (ankueken/concordant_complexes): Fatty Acid Degradation
Organism: an organism or community that the file does not name
29 reactions.
The model file names no subsystems; reactions are grouped by the subsystem or pathway that their identifiers have in BiGG, VMH, KEGG or MetaCyc, so a group may be only a fragment of its pathway.

reaction | equation | compartment | EC | gene rule | PMID
R00238_mt: Acetyl-CoA:acetyl-CoA C-acetyltransferase | 2 Acetyl-CoA_mt <=> CoA_mt + Acetoacetyl-CoA_mt | mitochondria | - | - | -
R01923_mt: Palmitoyl-CoA:L-carnitine O-palmitoyltransferase | Palmitoyl-CoA_mt [mitochondria] <=> CoA_mt [mitochondria] + L-Palmitoylcarnitine_mt [cytosol] | several | - | - | -
R01975_mt: (S)-3-Hydroxybutanoyl-CoA:NAD+ oxidoreductase | NAD+_mt [mitochondria] + (S)-3-Hydroxybutanoyl-CoA_mt [mitochondria] <=> NADH_mt [cytosol] + H+_mt [cytosol] + Acetoacetyl-CoA_mt [mitochondria] | several | - | - | -
R00631_mt: Aldehyde:NAD+ oxidoreductase | NADH_mt [cytosol] + Fatty acid_mt [mitochondria] => H2O_mt [cytosol] + NAD+_mt [mitochondria] + Aldehyde_mt [mitochondria] | several | - | - | -
R03026_mt: (S)-3-Hydroxybutanoyl-CoA hydro-lyase | (S)-3-Hydroxybutanoyl-CoA_mt [mitochondria] <=> H2O_mt [cytosol] + Crotonoyl-CoA_mt [mitochondria] | several | - | - | -
R00238: Acetyl-CoA:acetyl-CoA C-acetyltransferase | 2 Acetyl-CoA <=> Acetoacetyl-CoA | cytosol | - | - | -
R01975: (S)-3-Hydroxybutanoyl-CoA:NAD+ oxidoreductase | (S)-3-Hydroxybutanoyl-CoA <=> NADH + H+ + Acetoacetyl-CoA | cytosol | - | - | -
R00623: primary_alcohol:NAD+ oxidoreductase | Primary alcohol <=> NADH + Aldehyde + H+ | cytosol | - | - | -
R00631: Aldehyde:NAD+ oxidoreductase | NADH + Fatty acid => H2O + Aldehyde | cytosol | - | - | -
R01175_mt: Butanoyl-CoA:oxygen 2-oxidoreductase | FAD_mt + Butanoyl-CoA_mt => Crotonoyl-CoA_mt + FADH2_mt | mitochondria | - | - | -
R01175: Butanoyl-CoA:oxygen 2-oxidoreductase | Butanoyl-CoA => Crotonoyl-CoA + FADH2 | cytosol | - | - | -
R03026: (S)-3-Hydroxybutanoyl-CoA hydro-lyase | (S)-3-Hydroxybutanoyl-CoA <=> H2O + Crotonoyl-CoA | cytosol | - | - | -
R01279_mt: Palmitoyl-CoA:oxygen 2-oxidoreductase | FAD_mt + Palmitoyl-CoA_mt => FADH2_mt + trans-Hexadec-2-enoyl-CoA_mt | mitochondria | - | - | -
R01279: Palmitoyl-CoA:oxygen 2-oxidoreductase | Palmitoyl-CoA => FADH2 + trans-Hexadec-2-enoyl-CoA | cytosol | - | - | -
R01347: Fatty acid:oxygen 1-oxidoreductase | NADH + Oxygen + Fatty acid => omega-Hydroxy fatty acid | cytosol | - | - | -
R01348: Fatty acid:oxygen 1-oxidoreductase | NADPH + Oxygen + Fatty acid => omega-Hydroxy fatty acid | cytosol | - | - | -
R01923: Palmitoyl-CoA:L-carnitine O-palmitoyltransferase | Palmitoyl-CoA <=> L-Palmitoylcarnitine | cytosol | - | - | -
R02487_mt: Glutaryl-CoA:(acceptor) 2,3-oxidoreductase (decarboxylating) | FAD_mt [mitochondria] + Glutaryl-CoA_mt [mitochondria] => CO2_mt [cytosol] + Crotonoyl-CoA_mt [mitochondria] + FADH2_mt [mitochondria] | several | - | - | -
R03777_mt: Octanoyl-CoA:oxygen 2-oxidoreductase | FAD_mt + Octanoyl-CoA_mt => FADH2_mt + trans-Oct-2-enoyl-CoA_mt | mitochondria | - | - | -
R03777: Octanoyl-CoA:oxygen 2-oxidoreductase | Octanoyl-CoA => FADH2 + trans-Oct-2-enoyl-CoA | cytosol | - | - | -
R03857_mt: Lauroyl-CoA:(acceptor) 2,3-oxidoreductase | FAD_mt + Lauroyl-CoA_mt => FADH2_mt + 2-trans-Dodecenoyl-CoA_mt | mitochondria | - | - | -
R03857: Lauroyl-CoA:(acceptor) 2,3-oxidoreductase | Lauroyl-CoA => FADH2 + 2-trans-Dodecenoyl-CoA | cytosol | - | - | -
R03990_mt: Tetradecanoyl-CoA:(acceptor) 2,3-oxidoreductase | FAD_mt + Tetradecanoyl-CoA_mt => FADH2_mt + trans-Tetradec-2-enoyl-CoA_mt | mitochondria | - | - | -
R03990: Tetradecanoyl-CoA:(acceptor) 2,3-oxidoreductase | Tetradecanoyl-CoA => FADH2 + trans-Tetradec-2-enoyl-CoA | cytosol | - | - | -
R04751_mt: Hexanoyl-CoA:(acceptor) 2,3-oxidoreductase | FAD_mt + Hexanoyl-CoA_mt => FADH2_mt + trans-Hex-2-enoyl-CoA_mt | mitochondria | - | - | -
R04751: Hexanoyl-CoA:(acceptor) 2,3-oxidoreductase | Hexanoyl-CoA => FADH2 + trans-Hex-2-enoyl-CoA | cytosol | - | - | -
R04754_mt: Decanoyl-CoA:(acceptor) 2,3-oxidoreductase | FAD_mt + Decanoyl-CoA_mt => FADH2_mt + trans-Dec-2-enoyl-CoA_mt | mitochondria | - | - | -
R04754: Decanoyl-CoA:(acceptor) 2,3-oxidoreductase | Decanoyl-CoA => FADH2 + trans-Dec-2-enoyl-CoA | cytosol | - | - | -
R04756: cis,cis-3,6-Dodecadienoyl-CoA delta3-cis-delta2-trans-isomerase | cis,cis-3,6-Dodecadienoyl-CoA <=> trans,cis-Lauro-2,6-dienoyl-CoA | cytosol | - | - | -